Starch and sucrose metabolism in an organism or community that the file does not name
Subsystem of tarmodel (hongzhonglu/AlphaGEM), a genome-scale metabolic model of an organism or community that the file does not name. It holds 19 reactions and 14 genes.

- UDP-D-glucose [cytosol] → (1->3)-beta-D-glucan [ce] + H+ [cytosol] + UDP [cytosol]. 1,3-beta-glucan synthase (EC 2.4.1.34), encoded by unknown gene. PMID 7649185. KEGG R03118; MetaNetX MNXR143499. MetaNetX ID curated (PR #220)
- UDP-D-glucose [cytosol] → (1->6)-beta-D-glucan [ce] + H+ [cytosol] + UDP [cytosol]. 1,6-beta-glucan synthase, encoded by Q5A504 or Q5AEC0 or A0A1D8PKB6 or A0A1D8PKE1. PMID 8321211.
- H2O + trehalose → 2 D-glucose in the vacuole. alpha,alpha-trehalase (EC 3.2.1.28), encoded by Q5AAU5 or A0A1D8PRR3. KEGG R00010; MetaNetX MNXR95163.
- D-glucose 6-phosphate + UDP-D-glucose → alpha,alpha-trehalose 6-phosphate + H+ + UDP in the cytosol. alpha,alpha-trehalose-phosphate synthase (UDP-forming) (EC 2.4.1.15, 3.1.3.12), encoded by Q92410 and Q5AI14 and A0A1D8PIS4. PMID 21623372. KEGG R00836; MetaNetX MNXR143415. MetaNetX ID curated (PR #220)
- alpha,alpha-trehalose 6-phosphate + H2O → phosphate + trehalose in the cytosol. trehalose-phosphatase (EC 2.4.1.15, 3.1.3.12), encoded by Q92410 and Q5AI14 and A0A1D8PIS4. PMID 21623372. KEGG R02778; MetaNetX MNXR104926.
- H2O + trehalose → 2 D-glucose in the cytosol. alpha,alpha-trehalase (EC 3.2.1.28), encoded by A0A1D8PRR3. PMID 8764988. KEGG R00010; MetaNetX MNXR95163.
- H2O + sucrose ⇌ D-fructose + D-glucose in the cytosol. sucrose glucohydrolase (EC 3.2.1.10), encoded by A0A1D8PP39 or A0A1D8PUB9. KEGG R00801; MetaNetX MNXR104638. added after new annotation (PR #142)
- H2O + Isomaltose ⇌ D-glucose + alpha-D-Glucose in the cytosol. Isomaltose 6-alpha-D-glucanohydrolase (EC 3.2.1.10), encoded by A0A1D8PP39 or A0A1D8PUB9. KEGG R01718; MetaNetX MNXR107140. added after new annotation (PR #142)
- 2 H2O + Dextrin ⇌ 2 D-glucose in the cytosol. Dextrin 6-alpha-D-glucanohydrolase (EC 3.2.1.10), encoded by A0A1D8PP39 or A0A1D8PUB9. KEGG R01791; MetaNetX MNXR107171. added after new annotation (PR #142)
- H2O + Starch ⇌ 2 alpha-D-Glucose in the cytosol. Oligo-1,6-glucosidase IMA2 (EC 3.2.1.10) (Alpha-glucosidase) (Isomaltase 2), encoded by A0A1D8PP39 or A0A1D8PUB9. KEGG R06199; MetaNetX MNXR110064. added after new annotation (PR #142)
- H2O + maltose → 2 D-glucose in the cytosol. alpha-glucosidase (EC 3.2.1.10, 3.2.1.20), encoded by A0A1D8PP39 or A0A1D8PUB9. KEGG R00028; MetaNetX MNXR101350. MetaNetX ID curated (PR #220) | KEGG ID curated (PR #220) | alternative KEGG ID R06084 (PR #220)
- (1->3)-beta-D-glucan + H2O → D-glucose in the extracellular space. exo-1,3-beta-glucan glucohydrase (EC 3.2.1.58, 3.2.1.6), encoded by unknown gene. PMID 8458852. KEGG R00308; MetaNetX MNXR106465.
- H2O + turanose ⇌ D-fructose + D-glucose in the extracellular space. alpha-glucosidase (EC 3.2.1.20), encoded by A0A1D8PP39 or A0A1D8PUB9. MetaNetX MNXR130716. added after the Biolog update (PR #149); sabiork:11699;turanose_C Source
- glycogen + H2O → D-glucose in the vacuole. glucan 1,4-alpha-glucosidase, vacuole (EC 3.2.1.3), encoded by Q5AJ73. PMID 11486014. MetaNetX MNXR100180.
- UDP-D-glucose → glycogen + H+ + UDP in the cytosol. glycogen (starch) synthase (EC 2.4.1.11, 2.4.1.186), encoded by unknown gene. PMID 8900126. MetaNetX MNXR143136. MetaNetX ID curated (PR #220) | model.S(610,399) curated (PR #222)
- glycogen + H2O → D-glucose in the cytosol. glucan 1,4-alpha-glucosidase (EC 2.4.1.25, 3.2.1.33), encoded by Q59MN2. PMID 11094287. MetaNetX MNXR100180.
- glycogen + phosphate → D-glucose 1-phosphate in the cytosol. glycogen phosphorylase (EC 2.4.1.1), encoded by A0A1D8PQQ3. MetaNetX MNXR100214.
- H2O + 6-O-alpha-D-glucopyranosyl-D-fructofuranose → D-fructose + D-glucose in the cytosol. alpha-glucosidase (EC 3.2.1.20), no gene assigned. MetaNetX MNXR130717. added after the Biolog update (PR #149); sabiork:11700;6-O-alpha-D-glucopyranosyl-D-fructofuranose_C Source
- H2O + alpha-maltotriose → D-glucose + maltose in the extracellular space. Maltodextrin glucosidase (maltotriose) (EC 3.2.1.20), encoded by A0A1D8PP39 or A0A1D8PUB9. KEGG R05196; MetaNetX MNXR101619. added after the Biolog update (PR #149); seed:rxn05746;alpha-maltotriose_C Source